Fatty acid biosynthesis in an organism or community that the file does not name
Subsystem of 1496.1556.PATRIC.KEGGprot.bhi (csbl/cdifficile_diet_interactions), a genome-scale metabolic model of an organism or community that the file does not name. It holds 22 reactions and 16 genes.
The model file names no subsystems; reactions are grouped by the subsystem or pathway that their identifiers have in BiGG, VMH, KEGG or MetaCyc, so a group may be only a fragment of its pathway.
Identifiers like cdf:CD630_11840 are KEGG genes, often of other species, which seem to stand in for this genome's matching genes.

1. 3-oxo-hexanoyl-[acyl-carrier protein] synthase (rxn38482_c), EC 2.3.1.179, 2.3.1.180, 2.3.1.41
   Butyryl-ACP + Malonyl-acyl-carrierprotein- <-> CO2 + 3-Oxohexanoyl-[acp] + ACP  (cytosol)
   Genes: cdf:CD630_11840

2. 3-Hydroxyhexanoyl-[Acyl-Carrier Protein] Reductase (rxn38484_c), EC 1.1.1.100, 2.3.1.85, 2.3.1.86
   D-3-Hydroxyhexanoyl-[acp] + NADP <-> NADPH + 3-Oxohexanoyl-[acp]  (cytosol)
   Genes: cdf:CD630_25770 or dwd:DSCW_59060 or dwd:DSCW_59070 or cdf:CD630_11820 or bhy:BHWA1_00910

3. 3-oxo-decanoyl-[acyl-carrier protein] synthase (rxn38486_c), EC 2.3.1.179, 2.3.1.180, 2.3.1.41
   Octanoyl-ACP + Malonyl-acyl-carrierprotein- <-> 3-oxodecanoyl-acp + CO2 + ACP  (cytosol)
   Genes: cdf:CD630_11840

4. Beta-Ketoacyl-Acp Synthetase (rxn38490_c), EC 2.3.1.179, 2.3.1.180, 2.3.1.41
   Dodecanoyl-ACP + Malonyl-acyl-carrierprotein- <-> 3-oxotetradecanoyl-acp + CO2 + ACP  (cytosol)
   Genes: cdf:CD630_11840

5. 3-Oxo-Meristoyl-[Acyl-Carrier Protein] Reductase (rxn38492_c), EC 1.1.1.100, 2.3.1.85, 2.3.1.86
   HMA + NADP <-> NADPH + 3-oxotetradecanoyl-acp  (cytosol)
   Genes: cdf:CD630_25770 or dwd:DSCW_59060 or dwd:DSCW_59070 or cdf:CD630_11820 or bhy:BHWA1_00910

6. 3-oxo-octanoyl-[acyl-carrier protein] synthase (rxn38485_c), EC 2.3.1.179, 2.3.1.180, 2.3.1.41
   Hexanoyl-ACP + H+ + Malonyl-acyl-carrierprotein- <-> 3-oxooctanoyl-acp + CO2 + ACP  (cytosol)
   Genes: cdf:CD630_11840

7. Acetoacetyl-[Acyl-Carrier Protein] Synthase (rxn37965_c), EC 2.3.1.179, 2.3.1.180, 2.3.1.41
   Acetyl-ACP + Malonyl-acyl-carrierprotein- <-> Acetoacetyl-ACP + CO2 + ACP  (cytosol)
   Genes: cdf:CD630_11840

8. 3-oxo-dodecanoyl-[acyl-carrier protein] synthase (rxn38487_c), EC 2.3.1.179, 2.3.1.180, 2.3.1.41
   Decanoyl-ACP + Malonyl-acyl-carrierprotein- <-> 3-oxododecanoyl-acp + CO2 + ACP  (cytosol)
   Genes: cdf:CD630_11840

9. 3-Oxo-Dodecanoyl-[Acyl-Carrier Protein] Reductase (rxn38489_c), EC 1.1.1.100, 2.3.1.85, 2.3.1.86
   D-3-Hydroxydodecanoyl-[acp] + NADP <-> NADPH + 3-oxododecanoyl-acp  (cytosol)
   Genes: cdf:CD630_25770 or dwd:DSCW_59060 or dwd:DSCW_59070 or cdf:CD630_11820 or bhy:BHWA1_00910

10. 3-Oxoacyl-[Acyl-Carrier-Protein] Synthase Homolog (rxn30096_c), EC 2.3.1.-, 2.3.1.179, 2.3.1.41
   hexadecanoyl-acp + H+ + Malonyl-acyl-carrierprotein- <-> 3-Oxostearoyl-[acp] + CO2 + ACP  (cytosol)
   Genes: cdf:CD630_11840

11. ACCOACr (rxn38011_c), EC 6.4.1.2
   H2CO3 + ATP + Acetyl-CoA -> Malonyl-CoA + ADP + Phosphate + H+  (cytosol)
   Genes: cdf:CD630_19360 or cdf:CD630_19370 or cdf:CD630_19380 or cdf:CD630_19390

12. Acyl-Coenzyme A Ligase (rxn37337_c), EC 6.2.1.3
   ATP + CoA + Palmitate -> PPi + AMP + H+ + Palmitoyl-CoA  (cytosol)
   Genes: csr:Cspa_c50310 or bgm:CAL15_20670 or ipo:Ilyop_2170 or cdy:F3K33_18190

13. Trans Dodec-2-Enoyl-[Acp] Reductase (rxn25749_c), EC 1.3.1.9, 2.3.1.86
   NAD + Dodecanoyl-ACP <-> (2E)-Dodecenoyl-[acp] + NADH + 2 H+  (cytosol)
   Genes: cdf:CD630_11800

14. Fatty-Acid Synthase (rxn31325_c), EC 2.3.1.85, 2.3.1.86, 4.2.1.58
   D-3-Hydroxydodecanoyl-[acp] <-> H2O + (2E)-Dodecenoyl-[acp]  (cytosol)
   Genes: cdf:CD630_01280

15. Trans Oct-2-Enoyl-[Acp] Reductase (rxn25746_c), EC 1.3.1.9, 2.3.1.86
   NAD + Octanoyl-ACP <-> (2E)-Octenoyl-[acp] + NADH + H+  (cytosol)
   Genes: cdf:CD630_11800

16. Fatty-Acid Synthase (rxn31323_c), EC 2.3.1.85, 2.3.1.86, 4.2.1.58
   (R)-3-Hydroxyoctanoyl-[acyl-carrier protein] <-> H2O + (2E)-Octenoyl-[acp]  (cytosol)
   Genes: cdf:CD630_01280

17. Trans Hex-2-Enoyl-[Acp]-Reductase (rxn25745_c), EC 1.3.1.9, 2.3.1.86
   NAD + Hexanoyl-ACP <-> (2E)-Hexenoyl-[acp] + NADH + H+  (cytosol)
   Genes: cdf:CD630_11800

18. Fatty-Acid Synthase (rxn31322_c), EC 2.3.1.85, 2.3.1.86, 4.2.1.58
   D-3-Hydroxyhexanoyl-[acp] <-> H2O + (2E)-Hexenoyl-[acp]  (cytosol)
   Genes: cdf:CD630_01280

19. Fatty-Acid Synthase (rxn31324_c), EC 2.3.1.85, 2.3.1.86, 4.2.1.58
   (R)-3-Hydroxydecanoyl-[acyl-carrier protein] <-> (2E)-Decenoyl-[acp] + H2O + H+  (cytosol)
   Genes: cdf:CD630_01280

20. Crotonoyl-[Acyl-Carrier-Protein] Hydratase (rxn31321_c), EC 4.2.1.58
   (R)-3-Hydroxybutanoyl-[acyl-carrier protein] <-> But-2-enoyl-[acyl-carrier protein] + H2O  (cytosol)
   Genes: cdf:CD630_01280

21. Fatty-Acid Synthase (rxn31326_c), EC 2.3.1.85, 2.3.1.86, 4.2.1.59
   HMA <-> (2E)-Tetradecenoyl-[acp] + H2O  (cytosol)
   Genes: cdf:CD630_01280

22. Fatty-Acid Synthase (rxn31327_c), EC 2.3.1.85, 2.3.1.86, 4.2.1.61
   R-3-hydroxypalmitoyl-acyl-carrierprotein- + 2 H+ <-> (2E)-Hexadecenoyl-[acp] + H2O  (cytosol)
   Genes: cdf:CD630_01280

Genes: cdf:CD630_11840, cdf:CD630_19360, cdf:CD630_19370, cdf:CD630_19380, cdf:CD630_19390, cdf:CD630_25770, dwd:DSCW_59060, dwd:DSCW_59070, cdf:CD630_11820, bhy:BHWA1_00910, csr:Cspa_c50310, bgm:CAL15_20670, ipo:Ilyop_2170, cdy:F3K33_18190, cdf:CD630_11800, cdf:CD630_01280